One subsystem of Path2Models BMID000000141707, a genome-scale metabolic model of Psychrobacter arcticus (strain DSM 17307 / 273-4): 5 reactions and 9 genes.
The model assigns no subsystems; reactions are grouped by the KEGG pathway of their KEGG reaction, so a group may be only a fragment of its pathway. Arrows are two-way because the pipeline did not curate directions.

- H2O + 1D-myo-inositol 3-phosphate(2-) <-> myo-inositol + phosphate in the intracellular. 1D-myo-Inositol 3-phosphate phosphohydrolase (EC 3.1.3.25), encoded by Psyc_0222.
- H(+) + dTDP-4-dehydro-6-deoxy-L-mannose(2-) + NADPH <-> NADP(+) + dTDP-6-deoxy-beta-L-mannose in the intracellular. dTDP-6-deoxy-L-talose:NADP+ 4-oxidoreductase (EC 1.1.1.133, 1.1.1.134), encoded by Psyc_1213 or MetaCyc_GI3A_1245_MONOMER.
- dTDP-4-dehydro-6-deoxy-L-mannose(2-) <-> dTDP-4-dehydro-6-deoxy-alpha-D-glucose in the intracellular. dTDP-4-dehydro-6-deoxy-D-glucose 3,5-epimerase (EC 5.1.3.13), encoded by Psyc_1215 or MetaCyc_GI3A_1247_MONOMER.
- H2O + dTDP-4-dehydro-6-deoxy-alpha-D-glucose <-> dTDP-alpha-D-glucose in the intracellular. dTDPglucose 4,6-hydro-lyase (EC 4.2.1.46), encoded by Psyc_1212 or MetaCyc_GI3A_1244_MONOMER.
- H(+) + diphosphate(3-) + dTDP-alpha-D-glucose <-> H(+) + dTTP(3-) + alpha-D-glucose 1-phosphate(2-) in the intracellular. dTTP:alpha-D-glucose-1-phosphate thymidylyltransferase (EC 2.7.7.24, 2.7.7.33), encoded by Psyc_1214 or MetaCyc_GI3A_1246_MONOMER.

Subsystem: Streptomycin biosynthesis